De Novo Triacylglycerol Biosynthesis TG(22:0/16:0/8:0) (SMP0026547, PW027422)

Organism: Homo sapiens
Category: Metabolic

Description
A triglyceride (TG, triacylglycerol, TAG, or triacylglyceride) is an ester derived from glycerol and three fatty acids. Triglycerides are the main constituents of body fat in humans and other animals, as well as vegetable fat. They are also present in the blood to enable the bidirectional transference of adipose fat and blood glucose from the liver, and are a major component of human skin oils. (Wikipedia) De novo biosynthesis of triglycerides is also known as the phosphatidic acid pathway, and it is mainly associated with the liver and adipose tissue. All membrane-localized enzymes are coloured dark green in the image. First, dihydroxyacetone phosphate (or glycerone phosphate) from glycolysis is used by the cytosolic enzyme glycerol-3-phosphate dehydrogenase [NAD(+)] to synthesize sn-glycerol 3-phosphate. Second, the mitochondrial outer membrane enzyme glycerol-3-phosphate acyltransferase esterifies an acyl-group to the sn-1 position of sn-glycerol 3-phosphate to form 1-acyl-sn-glycerol 3-phosphate (lysophosphatidic acid or LPA). The next three steps are localized to the endoplasmic reticulum membrane. The enzyme 1-acyl-sn-glycerol-3-phosphate acyltransferase converts LPA into phosphatidic acid (1,2-diacyl-sn-glycerol 3-phosphate) by esterifying an acyl-group to the sn-2 position of the glycerol backbone. Next, magnesium-dependent phosphatidate phosphatase catalyzes the conversion of phosphatidic acid into diacylglycerol. Last, the enzyme diacylglycerol O-acyltransferase synthesizes triacylglycerol from diacylglycerol and a fatty acyl-CoA.

Proteins
1-acyl-sn-glycerol-3-phosphate acyltransferase alpha (AGPAT1, Q99943); Diacylglycerol O-acyltransferase 1 (DGAT1, O75907); Glycerol-3-phosphate acyltransferase 1, mitochondrial (GPAM, Q9HCL2); Glycerol-3-phosphate dehydrogenase [NAD(+)], cytoplasmic (GPD1, P21695); Phosphatidate phosphatase LPIN1 (LPIN1, Q14693)

Metabolites
Coenzyme A; DG(22:0/16:0/0:0); Dihydroxyacetone phosphate; Docosanoyl-CoA; Glycerol 3-phosphate; Hydrogen Ion; LPA(22:0/0:0); NAD; NADH; Octanoyl-CoA; PA(22:0/16:0); Palmityl-CoA; Phosphate; TG(22:0/16:0/8:0); Water

Reactions
1. NADH + Dihydroxyacetone phosphate + Hydrogen Ion => NAD + Glycerol 3-phosphate; catalyst: Glycerol-3-phosphate dehydrogenase [NAD(+)], cytoplasmic (GPD1)
2. Docosanoyl-CoA + Glycerol 3-phosphate => Coenzyme A + LPA(22:0/0:0); catalyst: Glycerol-3-phosphate acyltransferase 1, mitochondrial (GPAM)
3. Palmityl-CoA + LPA(22:0/0:0) => Coenzyme A + PA(22:0/16:0); catalyst: 1-acyl-sn-glycerol-3-phosphate acyltransferase alpha (AGPAT1)
4. Water + PA(22:0/16:0) => DG(22:0/16:0/0:0) + Phosphate; catalyst: Phosphatidate phosphatase LPIN1 (LPIN1)
5. DG(22:0/16:0/0:0) + Octanoyl-CoA => Coenzyme A + TG(22:0/16:0/8:0); catalyst: Diacylglycerol O-acyltransferase 1 (DGAT1)

Linked pathways
Glycolysis via Dihydroxyacetone phosphate

References
PMID 18238778, PMID 21873652, PMID 16214399, PMID 8944226, PMID 24549054, PMID 7772607, PMID 14702039, PMID 17974005